A KEGG organism pathway
Organism: Bifidobacterium animalis subsp. lactis DSM 10140 (Prokaryotes > Bacteria > Actinomycetota > Bifidobacterium)
Genes are placed on KEGG's reference pathway by orthology. The organism may not use every step.

## Reactions
  Nicotinate D-ribonucleotide <=> Deamino-NAD+. ATP + Nicotinate D-ribonucleotide <=> Diphosphate + Deamino-NAD+ (R03005, EC 2.7.7.18). Catalysed by nicotinate-nucleotide adenylyltransferase: nadD (Balat_0741).
  Deamino-NAD+ => NAD+. ATP + Deamino-NAD+ + L-Glutamine + H2O <=> AMP + Diphosphate + NAD+ + L-Glutamate (R00257, EC 6.3.5.1). Catalysed by NAD+ synthase (glutamine-hydrolysing): Balat_1085, Balat_1583.
  Nicotinate D-ribonucleotide <=> Nicotinate. Nicotinate D-ribonucleotide + Diphosphate + ADP + Orthophosphate <=> Nicotinate + 5-Phospho-alpha-D-ribose 1-diphosphate + ATP + H2O + H+ (R01724, EC 6.3.4.21). Catalysed by nicotinate phosphoribosyltransferase: Balat_0284.
  Nicotinate D-ribonucleotide => Nicotinate D-ribonucleoside. Nicotinate D-ribonucleotide + H2O <=> Nicotinate D-ribonucleoside + Orthophosphate (R03346, EC 3.1.3.5). Catalysed by 5'-nucleotidase: Balat_0464.
  Deamino-NAD+ => Nicotinate D-ribonucleotide. Deamino-NAD+ + H2O <=> AMP + Nicotinate D-ribonucleotide (R03004, EC 3.6.1.22). Catalysed by NAD+ diphosphatase: Balat_1366.
  NAD+ => Nicotinamide D-ribonucleotide. NAD+ + H2O <=> AMP + Nicotinamide D-ribonucleotide (R00103, EC 3.6.1.22). Catalysed by NAD+ diphosphatase: Balat_1366.
  Nicotinamide D-ribonucleotide <=> NAD+. ATP + Nicotinamide D-ribonucleotide <=> Diphosphate + NAD+ (R00137, EC 2.7.7.18). Catalysed by nicotinate-nucleotide adenylyltransferase: nadD.
  NAD+ => NADP+. ATP + NAD+ <=> ADP + NADP+ (R00104, EC 2.7.1.23). Catalysed by NAD+ kinase: Balat_0735.
  NAD+ => Nicotinamide. NAD+ + Histone N6-acetyl-L-lysine + H2O <=> Nicotinamide + Histone-L-lysine + O-Acetyl-ADP-ribose + H+ (R10633, EC 2.3.1.286). Catalysed by NAD-dependent protein deacetylase/lipoamidase: Balat_1591.
  NAD+ => Nicotinamide. NAD+ + Protein N6-acetyl-L-lysine + H2O <=> Nicotinamide + Protein lysine + O-Acetyl-ADP-ribose + H+ (R10634, EC 2.3.1.286). Catalysed by NAD-dependent protein deacetylase/lipoamidase: Balat_1591.
  NAD+ <=> NADP+. NADPH + NAD+ + H+ <=> NADP+ + NADH + H+ (R13176, EC 7.1.1.1). Catalysed by proton-translocating NAD(P)+ transhydrogenase subunit alpha: Balat_0901, Balat_0902; proton-translocating NAD(P)+ transhydrogenase subunit beta: Balat_0900.
  Nicotinamide D-ribonucleotide => Nicotinate D-ribonucleotide. Nicotinamide D-ribonucleotide + H2O <=> Nicotinate D-ribonucleotide + Ammonia (R02322, EC 3.5.1.42). Catalysed by nicotinamide-nucleotide amidase: Balat_1117.
  Nicotinamide D-ribonucleotide => Nicotinamide-beta-riboside. Nicotinamide D-ribonucleotide + H2O <=> Nicotinamide-beta-riboside + Orthophosphate (R02323, EC 3.1.3.5). Catalysed by 5'-nucleotidase: Balat_0464.

The pathway described above: Nicotinate and nicotinamide metabolism - Bifidobacterium animalis subsp. lactis DSM 10140
KEGG pathway blt00760
Class: Metabolism > Metabolism of cofactors and vitamins
